One subsystem of 490.6 (emmamglass/PATHGENN), a genome-scale metabolic model of Neisseria sicca: 3 reactions and 2 genes.
The model file names no subsystems; reactions are grouped by the subsystem or pathway that their identifiers have in BiGG, VMH, KEGG or MetaCyc, so a group may be only a fragment of its pathway.
Identifiers like dde:Dde_0086 are KEGG genes, often of other species, which seem to stand in for this genome's matching genes.

1. rxn07804, EC 1.-.-.-
   Trinitrotoluene + 2 NADPH + 2 H+ <=> 4-Hydroxylamino-2,6-dinitrotoluene + H2O + 2 NADP  (cytosol)
   Genes: dde:Dde_0086 or nsi:A6J88_06940

2. rxn07807, EC 1.-.-.-
   2 NADH + 2 H+ + Trinitrotoluene <=> H2O + 2 NAD + 4-Hydroxylamino-2,6-dinitrotoluene  (cytosol)
   Genes: dde:Dde_0086 or nsi:A6J88_06940

3. rxn07832, EC 1.-.-.-
   2 NADH + 2 H+ + Trinitrotoluene <=> 2-Hydroxylamino-4,6-dinitrotoluene + H2O + 2 NAD  (cytosol)
   Genes: dde:Dde_0086 or nsi:A6J88_06940

Subsystem: Nitrotoluene degradation